Path2Models BMID000000140897: genome-scale metabolic model of Staphylococcus aureus subsp. aureus USA300_FPR3757
Generated automatically from KEGG and MetaCyc with the SuBliMinaL Toolbox for the Path2Models project (PMID 24180668). The file also holds 946 placeholder transport steps without genes, one for each metabolite, which are not listed.

The model has 935 reactions, 1835 metabolites and 555 genes. Metabolites by compartment: intracellular 902, extracellular 900, biomass 33.
The model assigns no subsystems; reactions are grouped by the KEGG pathway of their KEGG reaction, so a group may be only a fragment of its pathway. Arrows are two-way because the pipeline did not curate directions.

Subsystems (reactions, genes):
- Purine metabolism: 78, 59
- Pyrimidine metabolism: 66, 47
- Glycolysis / Gluconeogenesis: 45, 51
- Fatty acid biosynthesis: 42, 13
- Arginine and proline metabolism: 42, 35
- Pyruvate metabolism: 38, 51
- Phenylalanine, tyrosine and tryptophan biosynthesis: 29, 19
- Amino sugar and nucleotide sugar metabolism: 28, 31
- Glycine, serine and threonine metabolism: 26, 31
- Alanine, aspartate and glutamate metabolism: 26, 23
- Cysteine and methionine metabolism: 26, 21
- Pentose phosphate pathway: 25, 21
- Citrate cycle (TCA cycle): 25, 27
- Methane metabolism: 24, 32
- Valine, leucine and isoleucine biosynthesis: 24, 12
- Aminoacyl-tRNA biosynthesis: 24, 25
- Carbon fixation pathways in prokaryotes: 23, 41
- Folate biosynthesis: 23, 17
- Reactions with no subsystem: 21, 41
- One carbon pool by folate: 21, 12
- Valine, leucine and isoleucine degradation: 20, 20
- Porphyrin and chlorophyll metabolism: 20, 17
- Pantothenate and CoA biosynthesis: 19, 16
- Glycerophospholipid metabolism: 18, 17
- Fructose and mannose metabolism: 17, 19
- Galactose metabolism: 17, 19
- Fatty acid degradation: 17, 12
- Peptidoglycan biosynthesis: 17, 14
- Histidine metabolism: 17, 18
- Biotin metabolism: 17, 12
- Nitrogen metabolism: 16, 14
- Carbon fixation in photosynthetic organisms: 15, 15
- Starch and sucrose metabolism: 15, 14
- Terpenoid backbone biosynthesis: 15, 14
- Butanoate metabolism: 14, 21
- Lysine biosynthesis: 14, 15
- Ubiquinone and other terpenoid-quinone biosynthesis: 13, 10
- Glycerolipid metabolism: 13, 15
- Propanoate metabolism: 12, 18
- Glyoxylate and dicarboxylate metabolism: 12, 14
- Fatty acid elongation: 12, 4
- Riboflavin metabolism: 11, 6
- Thiamine metabolism: 10, 9
- Nicotinate and nicotinamide metabolism: 10, 7
- Glutathione metabolism: 9, 7
- Lysine degradation: 9, 12
- Tryptophan metabolism: 9, 10
- Selenocompound metabolism: 9, 9
- Vitamin B6 metabolism: 8, 4
- Carotenoid biosynthesis: 8, 5
- Pentose and glucuronate interconversions: 7, 8
- Phenylalanine metabolism: 7, 5
- Benzoate degradation: 6, 10
- D-Glutamine and D-glutamate metabolism: 6, 7
- Sulfur metabolism: 6, 7
- C5-Branched dibasic acid metabolism: 6, 10
- beta-Alanine metabolism: 6, 6
- Tyrosine metabolism: 6, 11
- Polycyclic aromatic hydrocarbon degradation: 6, 2
- Naphthalene degradation: 6, 5
- Inositol phosphate metabolism: 5, 5
- Biosynthesis of unsaturated fatty acids: 5, 5
- Cyanoamino acid metabolism: 5, 4
- Taurine and hypotaurine metabolism: 5, 8
- Chloroalkane and chloroalkene degradation: 5, 7
- D-Alanine metabolism: 4, 6
- Lipoic acid metabolism: 4, 4
- Ascorbate and aldarate metabolism: 3, 6
- Glucosinolate biosynthesis: 3, 1
- Geraniol degradation: 3, 2
- Tropane, piperidine and pyridine alkaloid biosynthesis: 3, 3
- Chlorocyclohexane and chlorobenzene degradation: 3, 1
- Aminobenzoate degradation: 3, 6
- D-Arginine and D-ornithine metabolism: 3, 1
- Streptomycin biosynthesis: 3, 4
- Butirosin and neomycin biosynthesis: 3, 2
- Arachidonic acid metabolism: 3, 3
- alpha-Linolenic acid metabolism: 3, 1
- Limonene and pinene degradation: 3, 8
- Synthesis and degradation of ketone bodies: 2, 3
- Novobiocin biosynthesis: 2, 3
- Isoquinoline alkaloid biosynthesis: 2, 2
- Dioxin degradation: 2, 2
- Xylene degradation: 2, 2
- Bisphenol degradation: 2, 1
- Toluene degradation: 2, 1
- Primary bile acid biosynthesis: 2, 1
- Ether lipid metabolism: 2, 1
- Retinol metabolism: 2, 3
- Biosynthesis of siderophore group nonribosomal peptides: 1, 1
- Atrazine degradation: 1, 3
- Benzoxazinoid biosynthesis: 1, 1
- Tetracycline biosynthesis: 1, 6
- Aflatoxin biosynthesis: 1, 6
- Ethylbenzene degradation: 1, 5
- Steroid biosynthesis: 1, 1
- Sesquiterpenoid and triterpenoid biosynthesis: 1, 1
- Biosynthesis of type II polyketide products: 1, 1
- Zeatin biosynthesis: 1, 1
- Phosphonate and phosphinate metabolism: 1, 1
- Biosynthesis of ansamycins: 1, 1

Biomass reaction BIOMASS_REACTION: glycine + L-tyrosine zwitterion + L-aspartate(1-) + L-lysinium(1+) + L-threonine zwitterion + L-isoleucine zwitterion + L-leucine zwitterion + L-valine zwitterion + L-argininium(1+) + L-asparagine zwitterion + glutamate(1-) + L-glutamine zwitterion + L-proline + L-histidine zwitterion + L-alanine zwitterion + L-serine + L-cysteine zwitterion + L-methionine zwitterion + L-phenylalanine + L-tryptophan zwitterion + AMP + GMP(3-) + CMP + UMP(2-) + dAMP + dGMP(2-) + dCMP(2-) + dTMP + glycogen + ATP => ADP + phosphate + biomass